# Metabolic pathways - Cystobacter fuscus (part 3 of 9)
KEGG pathway cfus01100
Organism: Cystobacter fuscus (Prokaryotes > Bacteria > Myxococcota > Cystobacter)
Projected from a reference pathway through KEGG orthologs, so not all of it need apply to this organism.

Adenine ribonucleotide degradation, AMP => Urate (module M00958, complete in this genome):
6) Hypoxanthine <=> Xanthine. Hypoxanthine + NAD+ + H2O <=> Xanthine + NADH + H+ (R01768, EC 1.17.1.4). Catalysed by xanthine dehydrogenase YagR molybdenum-binding subunit: CYFUS_001830, CYFUS_004123, CYFUS_004798, CYFUS_005215, CYFUS_007083, CYFUS_007203, CYFUS_007603; xanthine dehydrogenase YagS FAD-binding subunit: CYFUS_001831, CYFUS_004124, CYFUS_004799, CYFUS_005214, CYFUS_007204; xanthine dehydrogenase small subunit: CYFUS_002356; xanthine dehydrogenase large subunit: CYFUS_002357; xanthine dehydrogenase YagT iron-sulfur-binding subunit: CYFUS_001832, CYFUS_004125, CYFUS_004800, CYFUS_005213, CYFUS_007202.
7) Xanthine <=> Urate. Reaction R02103 (CYFUS_001830, CYFUS_004123, CYFUS_004798, CYFUS_005215, CYFUS_007083, CYFUS_007203, CYFUS_007603, CYFUS_001831, CYFUS_004124, CYFUS_004799, CYFUS_005214, CYFUS_007204, CYFUS_002356, CYFUS_002357, CYFUS_001832, CYFUS_004125, CYFUS_004800, CYFUS_005213, CYFUS_007202), as in step 1 of module M00546.

Guanine ribonucleotide biosynthesis, IMP => GDP,GTP (module M00050, complete in this genome):
1) IMP <=> Xanthosine 5'-phosphate. IMP + NAD+ + H2O <=> Xanthosine 5'-phosphate + NADH + H+ (R01130, EC 1.1.1.205). Catalysed by IMP dehydrogenase: CYFUS_006166.
2) Xanthosine 5'-phosphate <=> GMP. ATP + Xanthosine 5'-phosphate + Ammonia <=> AMP + Diphosphate + GMP (R01230, EC 6.3.5.2). Catalysed by GMP synthase (glutamine-hydrolysing): CYFUS_005031, CYFUS_005070, CYFUS_007851, CYFUS_009048. Alternatively: ATP + Xanthosine 5'-phosphate + L-Glutamine + H2O <=> AMP + Diphosphate + GMP + L-Glutamate (R01231, EC 6.3.5.2). Catalysed by GMP synthase (glutamine-hydrolysing): CYFUS_005031, CYFUS_005070, CYFUS_007851, CYFUS_009048.
3) GMP <=> GDP. ATP + GMP <=> ADP + GDP (R00332, EC 2.7.4.8). Catalysed by guanylate kinase: CYFUS_003547.
4) GDP <=> GTP. ATP + GDP <=> ADP + GTP (R00330, EC 2.7.4.6). Catalysed by nucleoside-diphosphate kinase: CYFUS_004562.

Pyrimidine ribonucleotide biosynthesis, UMP => UDP/UTP,CDP/CTP (module M00052, complete in this genome):
1) UMP <=> UDP. ATP + UMP <=> ADP + UDP (R00158, EC 2.7.4.22). Catalysed by uridylate kinase: CYFUS_007126.
2) UDP <=> UTP. ATP + UDP <=> ADP + UTP (R00156, EC 2.7.4.6). Catalysed by nucleoside-diphosphate kinase: CYFUS_004562.
3) UTP <=> CTP. ATP + UTP + Ammonia <=> ADP + Orthophosphate + CTP (R00571, EC 6.3.4.2). Catalysed by CTP synthase: CYFUS_001450. Alternatively: ATP + UTP + L-Glutamine + H2O <=> ADP + Orthophosphate + CTP + L-Glutamate (R00573, EC 6.3.4.2). Catalysed by CTP synthase: CYFUS_001450.
4) CTP <=> CDP. ATP + CDP <=> ADP + CTP (R00570, EC 2.7.4.6). Catalysed by nucleoside-diphosphate kinase: CYFUS_004562.

Histidine degradation, histidine => N-formiminoglutamate => glutamate (module M00045, complete in this genome):
1) L-Histidine <=> Urocanate. L-Histidine <=> Urocanate + Ammonia (R01168, EC 4.3.1.3). Catalysed by histidine ammonia-lyase: CYFUS_004306.
2) Urocanate <=> 4-Imidazolone-5-propanoate. 4-Imidazolone-5-propanoate <=> Urocanate + H2O (R02914, EC 4.2.1.49). Catalysed by urocanate hydratase: CYFUS_005657.
3) 4-Imidazolone-5-propanoate <=> N-Formimino-L-glutamate. 4-Imidazolone-5-propanoate + H2O <=> N-Formimino-L-glutamate (R02288, EC 3.5.2.7). Catalysed by imidazolonepropionase: CYFUS_005658.
4) N-Formimino-L-glutamate <=> N-Formyl-L-glutamate. N-Formimino-L-glutamate + H2O <=> N-Formyl-L-glutamate + Ammonia (R02286, EC 3.5.3.13). Catalysed by formimidoylglutamate deiminase: CYFUS_002094.
5) N-Formyl-L-glutamate <=> L-Glutamate. N-Formyl-L-glutamate + H2O <=> Formate + L-Glutamate (R00525, EC 3.5.1.68). Catalysed by N-formylglutamate deformylase: CYFUS_002093.

Pantothenate biosynthesis, valine/L-aspartate => pantothenate (module M00119, complete in this genome):
1) L-Valine <=> 3-Methyl-2-oxobutanoic acid. Reaction R01214 (CYFUS_006464, CYFUS_006709, CYFUS_009834), as in step 5 of module M00019.
2) 3-Methyl-2-oxobutanoic acid <=> 2-Dehydropantoate. 5,10-Methylenetetrahydrofolate + 3-Methyl-2-oxobutanoic acid + H2O <=> Tetrahydrofolate + 2-Dehydropantoate (R01226, EC 2.1.2.11). Catalysed by 3-methyl-2-oxobutanoate hydroxymethyltransferase: CYFUS_007744.
3) 2-Dehydropantoate <=> (R)-Pantoate. (R)-Pantoate + NADP+ <=> 2-Dehydropantoate + NADPH + H+ (R02472, EC 1.1.1.169). Catalysed by 2-dehydropantoate 2-reductase: CYFUS_004611, CYFUS_008171, CYFUS_008782, CYFUS_009499.
4) New starting compound: L-Aspartate <=> beta-Alanine. L-Aspartate <=> beta-Alanine + CO2 (R00489, EC 4.1.1.11). Catalysed by aspartate 1-decarboxylase: CYFUS_009415.
5) (R)-Pantoate + beta-Alanine <=> Pantothenate. ATP + (R)-Pantoate + beta-Alanine <=> AMP + Diphosphate + Pantothenate (R02473, EC 6.3.2.1). Catalysed by pantoate--beta-alanine ligase: CYFUS_007743.

Coenzyme A biosynthesis, pantothenate => CoA (module M00120, complete in this genome):
1) Pantothenate <=> D-4'-Phosphopantothenate. ATP + Pantothenate <=> ADP + D-4'-Phosphopantothenate (R03018, EC 2.7.1.33). Catalysed by type I pantothenate kinase: CYFUS_002185; type III pantothenate kinase: CYFUS_003839.
2) D-4'-Phosphopantothenate <=> (R)-4'-Phosphopantothenoyl-L-cysteine. CTP + D-4'-Phosphopantothenate + L-Cysteine <=> CMP + Diphosphate + (R)-4'-Phosphopantothenoyl-L-cysteine (R04231, EC 6.3.2.5). Catalysed by phosphopantothenoylcysteine decarboxylase / phosphopantothenate---cysteine ligase: CYFUS_005726.
3) (R)-4'-Phosphopantothenoyl-L-cysteine <=> Pantetheine 4'-phosphate. (R)-4'-Phosphopantothenoyl-L-cysteine <=> Pantetheine 4'-phosphate + CO2 (R03269, EC 4.1.1.36). Catalysed by phosphopantothenoylcysteine decarboxylase / phosphopantothenate---cysteine ligase: CYFUS_005726.
4) Pantetheine 4'-phosphate <=> Dephospho-CoA. ATP + Pantetheine 4'-phosphate <=> Diphosphate + Dephospho-CoA (R03035, EC 2.7.7.3). Catalysed by pantetheine-phosphate adenylyltransferase: CYFUS_005583.
5) Dephospho-CoA <=> CoA. ATP + Dephospho-CoA <=> ADP + CoA (R00130, EC 2.7.1.24). Catalysed by dephospho-CoA kinase: CYFUS_006437.

Biotin biosynthesis, pimeloyl-ACP/CoA => biotin (module M00123, complete in this genome):
1) Pimeloyl-[acyl-carrier protein] <=> 8-Amino-7-oxononanoate. Pimeloyl-[acyl-carrier protein] + L-Alanine <=> 8-Amino-7-oxononanoate + Acyl-carrier protein + CO2 (R10124, EC 2.3.1.47). Catalysed by 8-amino-7-oxononanoate synthase: CYFUS_001810, CYFUS_002577.
2) New starting compound: Pimeloyl-CoA <=> 8-Amino-7-oxononanoate. Pimeloyl-CoA + L-Alanine <=> 8-Amino-7-oxononanoate + CoA + CO2 (R03210, EC 2.3.1.47). Catalysed by 8-amino-7-oxononanoate synthase: CYFUS_001810, CYFUS_002577.
3) 8-Amino-7-oxononanoate <=> 7,8-Diaminononanoate. S-Adenosyl-L-methionine + 8-Amino-7-oxononanoate <=> S-Adenosyl-4-methylthio-2-oxobutanoate + 7,8-Diaminononanoate (R03231, EC 2.6.1.62). Catalysed by adenosylmethionine---8-amino-7-oxononanoate aminotransferase: CYFUS_009578.
4) 7,8-Diaminononanoate <=> Dethiobiotin. ATP + 7,8-Diaminononanoate + CO2 <=> ADP + Orthophosphate + Dethiobiotin (R03182, EC 6.3.3.3). Catalysed by dethiobiotin synthetase: CYFUS_001811.
5) Dethiobiotin <=> Biotin. Dethiobiotin + Sulfur donor + 2 S-Adenosyl-L-methionine + 2 e- + 2 H+ <=> Biotin + 2 L-Methionine + 2 5'-Deoxyadenosine (R01078, EC 2.8.1.6). Catalysed by biotin synthase: CYFUS_001809.

Molybdenum cofactor biosynthesis, GTP => molybdenum cofactor (module M00880, complete in this genome):
1) GTP <=> (8S)-3',8-Cyclo-7,8-dihydroguanosine 5'-triphosphate. GTP + S-Adenosyl-L-methionine + Reduced acceptor <=> (8S)-3',8-Cyclo-7,8-dihydroguanosine 5'-triphosphate + 5'-Deoxyadenosine + L-Methionine + Acceptor (R09394, EC 4.1.99.22). Catalysed by GTP 3',8-cyclase: CYFUS_003740.
2) (8S)-3',8-Cyclo-7,8-dihydroguanosine 5'-triphosphate <=> Precursor Z. (8S)-3',8-Cyclo-7,8-dihydroguanosine 5'-triphosphate + H2O <=> Precursor Z + Diphosphate (R11372, EC 4.6.1.17). Catalysed by cyclic pyranopterin monophosphate synthase: CYFUS_007362.
3) Precursor Z <=> Molybdopterin. Precursor Z + 2 Thiocarboxy-[sulfur-carrier protein] <=> Molybdopterin + 2 Sulfur-carrier protein (R09395, EC 2.8.1.12). Catalysed by MoaE-MoaD fusion protein: CYFUS_002846.
4) Molybdopterin <=> Adenylated molybdopterin. ATP + Molybdopterin <=> Diphosphate + Adenylated molybdopterin (R09726, EC 2.7.7.75). Catalysed by molybdopterin adenylyltransferase: CYFUS_003304.
5) Adenylated molybdopterin <=> Molybdoenzyme molybdenum cofactor. Adenylated molybdopterin + Molybdate <=> Molybdoenzyme molybdenum cofactor + AMP + H2O (R09735, EC 2.10.1.1). Catalysed by molybdopterin molybdotransferase: CYFUS_003761, CYFUS_009744.

Methionine degradation (module M00035, complete in this genome):
1) L-Methionine <=> S-Adenosyl-L-methionine. Orthophosphate + Diphosphate + S-Adenosyl-L-methionine <=> ATP + L-Methionine + H2O (R00177, EC 2.5.1.6). Catalysed by S-adenosylmethionine synthetase: CYFUS_009071.
2) S-Adenosyl-L-methionine <=> S-Adenosyl-L-homocysteine. S-Adenosyl-L-methionine + DNA cytosine <=> S-Adenosyl-L-homocysteine + 5-Methylcytosine in DNA (R04858, EC 2.1.1.37). Catalysed by DNA (cytosine-5)-methyltransferase 1: CYFUS_004834, CYFUS_006619, CYFUS_007031.
3) S-Adenosyl-L-homocysteine <=> L-Homocysteine. S-Adenosyl-L-homocysteine + H2O <=> Adenosine + L-Homocysteine (R00192, EC 3.13.2.1). Catalysed by adenosylhomocysteinase: CYFUS_004655.
4) L-Serine + L-Homocysteine <=> L-Cystathionine. L-Serine + L-Homocysteine <=> L-Cystathionine + H2O (R01290, EC 4.2.1.22). Catalysed by cystathionine beta-synthase: CYFUS_002940, CYFUS_007757.

Adenine ribonucleotide biosynthesis, IMP => ADP,ATP (module M00049, complete in this genome):
1) IMP <=> N6-(1,2-Dicarboxyethyl)-AMP. GTP + IMP + L-Aspartate <=> GDP + Orthophosphate + N6-(1,2-Dicarboxyethyl)-AMP (R01135, EC 6.3.4.4). Catalysed by adenylosuccinate synthase: CYFUS_002949, CYFUS_009170.
2) N6-(1,2-Dicarboxyethyl)-AMP <=> AMP. N6-(1,2-Dicarboxyethyl)-AMP <=> Fumarate + AMP (R01083, EC 4.3.2.2). Catalysed by adenylosuccinate lyase: CYFUS_007719.
3) AMP <=> ADP. ATP + AMP <=> 2 ADP (R00127, EC 2.7.4.3). Catalysed by adenylate kinase: CYFUS_004207.
4) ADP <=> ATP. ATP + NDP <=> ADP + Nucleoside triphosphate (R00331, EC 2.7.4.6). Catalysed by nucleoside-diphosphate kinase: CYFUS_004562.

Polyamine biosynthesis, arginine => agmatine => putrescine => spermidine (module M00133, complete in this genome):
1) L-Arginine <=> Agmatine. L-Arginine <=> Agmatine + CO2 (R00566, EC 4.1.1.19). Catalysed by arginine decarboxylase: CYFUS_003294.
2) Agmatine <=> Putrescine. Agmatine + H2O <=> Putrescine + Urea (R01157, EC 3.5.3.11). Catalysed by agmatinase: CYFUS_001293, CYFUS_005809.
3) New starting compound: S-Adenosyl-L-methionine <=> S-Adenosylmethioninamine. S-Adenosyl-L-methionine + H+ <=> S-Adenosylmethioninamine + CO2 (R00178, EC 4.1.1.50). Catalysed by S-adenosylmethionine decarboxylase: CYFUS_001638.
4) S-Adenosylmethioninamine + Putrescine <=> Spermidine. S-Adenosylmethioninamine + Putrescine <=> 5'-Methylthioadenosine + Spermidine (R01920, EC 2.5.1.16). Catalysed by spermidine synthase: CYFUS_001122, CYFUS_001123, CYFUS_001642, CYFUS_004432, CYFUS_005607, CYFUS_008939.

CMP-KDO biosynthesis, ribulose-5P => CMP-KDO (module M00063, complete in this genome):
1) D-Ribulose 5-phosphate <=> D-Arabinose 5-phosphate. D-Arabinose 5-phosphate <=> D-Ribulose 5-phosphate (R01530, EC 5.3.1.13). Catalysed by arabinose-5-phosphate isomerase: CYFUS_008249.
2) D-Arabinose 5-phosphate <=> 3-Deoxy-D-manno-octulosonate 8-phosphate. 3-Deoxy-D-manno-octulosonate 8-phosphate + Orthophosphate <=> Phosphoenolpyruvate + D-Arabinose 5-phosphate + H2O (R03254, EC 2.5.1.55). Catalysed by 2-dehydro-3-deoxyphosphooctonate aldolase (KDO 8-P synthase): CYFUS_001449.
3) 3-Deoxy-D-manno-octulosonate 8-phosphate <=> 3-Deoxy-D-manno-octulosonate. 3-Deoxy-D-manno-octulosonate 8-phosphate + H2O <=> 3-Deoxy-D-manno-octulosonate + Orthophosphate (R03350, EC 3.1.3.45). Catalysed by 3-deoxy-D-manno-octulosonate 8-phosphate phosphatase (KDO 8-P phosphatase): CYFUS_000671, CYFUS_001448.
4) 3-Deoxy-D-manno-octulosonate <=> CMP-3-deoxy-D-manno-octulosonate. CTP + 3-Deoxy-D-manno-octulosonate <=> Diphosphate + CMP-3-deoxy-D-manno-octulosonate (R03351, EC 2.7.7.38). Catalysed by 3-deoxy-manno-octulosonate cytidylyltransferase (CMP-KDO synthetase): CYFUS_001453.

Assimilatory sulfate reduction, sulfate => H2S (module M00176, complete in this genome):
1) Sulfate <=> Adenylyl sulfate. ATP + Sulfate <=> Diphosphate + Adenylyl sulfate (R00529, EC 2.7.7.4). Catalysed by sulfate adenylyltransferase subunit 1: CYFUS_006199; sulfate adenylyltransferase subunit 2: CYFUS_006200.
2) Adenylyl sulfate <=> 3'-Phosphoadenylyl sulfate. ATP + Adenylyl sulfate <=> ADP + 3'-Phosphoadenylyl sulfate (R00509, EC 2.7.1.25). Catalysed by adenylylsulfate kinase: CYFUS_003919, CYFUS_006095.
3) 3'-Phosphoadenylyl sulfate <=> Sulfite. Thioredoxin + 3'-Phosphoadenylyl sulfate <=> Thioredoxin disulfide + Sulfite + Adenosine 3',5'-bisphosphate (R02021, EC 1.8.4.8). Catalysed by phosphoadenosine phosphosulfate reductase: CYFUS_006203.
4) Sulfite <=> Hydrogen sulfide. Hydrogen sulfide + 3 NADP+ + 3 H2O <=> Sulfite + 3 NADPH + 3 H+ (R00858, EC 1.8.1.2). Catalysed by sulfite reductase (NADPH) flavoprotein alpha-component: CYFUS_006198; sulfite reductase (NADPH) hemoprotein beta-component: CYFUS_006197.

Glycine cleavage system (module M00621, complete in this genome):
1) Glycine + Lipoylprotein <=> [Protein]-S8-aminomethyldihydrolipoyllysine + CO2 (R03425, EC 1.4.4.2). Catalysed by glycine cleavage system P protein (glycine dehydrogenase): CYFUS_006325.
2) [Protein]-S8-aminomethyldihydrolipoyllysine + Tetrahydrofolate <=> Dihydrolipoylprotein + 5,10-Methylenetetrahydrofolate + Ammonia (R04125, EC 2.1.2.10). Catalysed by glycine cleavage system T protein (aminomethyltransferase): CYFUS_006327.
3) Dihydrolipoylprotein <=> Lipoylprotein. Dihydrolipoylprotein + NAD+ <=> Lipoylprotein + NADH + H+ (R03815, EC 1.8.1.4). Catalysed by dihydrolipoyl dehydrogenase: CYFUS_003754.
4) From the substrate of step 2: Glycine + Tetrahydrofolate <=> Ammonia + 5,10-Methylenetetrahydrofolate. Glycine + Tetrahydrofolate + NAD+ <=> 5,10-Methylenetetrahydrofolate + Ammonia + CO2 + NADH + H+ (R01221, EC 1.4.1.27). Catalysed by glycine cleavage system P protein (glycine dehydrogenase): CYFUS_006325; dihydrolipoyl dehydrogenase: CYFUS_003754; glycine cleavage system T protein (aminomethyltransferase): CYFUS_006327; glycine cleavage system H protein: CYFUS_006326.

Leucine biosynthesis, 2-oxoisovalerate => 2-oxoisocaproate (module M00432, complete in this genome):
1) 3-Methyl-2-oxobutanoic acid + Acetyl-CoA <=> alpha-Isopropylmalate. alpha-Isopropylmalate + CoA <=> Acetyl-CoA + 3-Methyl-2-oxobutanoic acid + H2O (R01213, EC 2.3.3.13). Catalysed by 2-isopropylmalate synthase: CYFUS_006710.
2) alpha-Isopropylmalate => (2R,3S)-3-Isopropylmalate. alpha-Isopropylmalate <=> 2-Isopropylmaleate + H2O (R03968, EC 4.2.1.33). Catalysed by 3-isopropylmalate/(R)-2-methylmalate dehydratase large subunit: CYFUS_006711; 3-isopropylmalate/(R)-2-methylmalate dehydratase small subunit: CYFUS_006712. Then: (2R,3S)-3-Isopropylmalate <=> 2-Isopropylmaleate + H2O (R04001, EC 4.2.1.33). Catalysed by 3-isopropylmalate/(R)-2-methylmalate dehydratase large subunit: CYFUS_006711; 3-isopropylmalate/(R)-2-methylmalate dehydratase small subunit: CYFUS_006712.
3) (2R,3S)-3-Isopropylmalate <=> 4-Methyl-2-oxopentanoate. (2R,3S)-3-Isopropylmalate + NAD+ <=> (2S)-2-Isopropyl-3-oxosuccinate + NADH + H+ (R04426, EC 1.1.1.85). Catalysed by 3-isopropylmalate dehydrogenase: CYFUS_006713. Then: 4-Methyl-2-oxopentanoate + CO2 <=> (2S)-2-Isopropyl-3-oxosuccinate (R01652). Non-enzymatic.

Fatty acid biosynthesis, initiation (module M00082, complete in this genome):
1) Acetyl-CoA <=> Malonyl-CoA. ATP + Acetyl-CoA + HCO3- <=> ADP + Orthophosphate + Malonyl-CoA (R00742, EC 6.4.1.2). Catalysed by acetyl-CoA carboxylase, biotin carboxylase subunit: CYFUS_001468, CYFUS_007821, CYFUS_008026; acetyl-CoA carboxylase carboxyl transferase subunit alpha: CYFUS_003940; acetyl-CoA carboxylase carboxyl transferase subunit beta: CYFUS_003233; acetyl-CoA carboxylase biotin carboxyl carrier protein: CYFUS_007820, CYFUS_008027.
2) Malonyl-CoA <=> Malonyl-[acyl-carrier protein]. Malonyl-CoA + Acyl-carrier protein <=> CoA + Malonyl-[acyl-carrier protein] (R01626, EC 2.3.1.39). Catalysed by [acyl-carrier-protein] S-malonyltransferase: CYFUS_003469, CYFUS_005242, CYFUS_006401.
3) From the substrate of step 1: Acetyl-CoA <=> Acetyl-[acyl-carrier protein]. Reaction R01624. No gene is listed for this step.
4) Acetyl-[acyl-carrier protein] + Malonyl-[acyl-carrier protein] <=> Acetoacetyl-[acp]. Reaction R04355 (CYFUS_003812, CYFUS_006514, CYFUS_003472, CYFUS_005114, CYFUS_005953, CYFUS_006535, CYFUS_008147), as in step 1 of module M00083.
- Alternative to steps 3-4: Acetyl-CoA + Malonyl-[acyl-carrier protein] <=> Acetoacetyl-[acp]. Acetyl-CoA + Malonyl-[acyl-carrier protein] <=> Acetoacetyl-[acp] + CoA + CO2 (R10707, EC 2.3.1.180). Catalysed by 3-oxoacyl-[acyl-carrier-protein] synthase III: CYFUS_000309, CYFUS_003566.

dTDP-L-Rha biosynthesis, Glc-1P => dTDP-L-Rha (module M00793, complete in this genome):
1) D-Glucose 1-phosphate <=> dTDP-glucose. dTTP + D-Glucose 1-phosphate <=> Diphosphate + dTDP-glucose (R02328, EC 2.7.7.24). Catalysed by glucose-1-phosphate thymidylyltransferase: CYFUS_006012.
2) dTDP-glucose <=> dTDP-4-oxo-6-deoxy-D-glucose. dTDP-glucose <=> dTDP-4-oxo-6-deoxy-D-glucose + H2O (R06513, EC 4.2.1.46). Catalysed by dTDP-glucose 4,6-dehydratase: CYFUS_004499, CYFUS_006014.
3) dTDP-4-oxo-6-deoxy-D-glucose <=> dTDP-4-dehydro-beta-L-rhamnose (R06514, EC 5.1.3.13). Catalysed by dTDP-4-dehydrorhamnose 3,5-epimerase: CYFUS_006011.
4) dTDP-4-dehydro-beta-L-rhamnose <=> dTDP-L-rhamnose. dTDP-L-rhamnose + NADP+ <=> dTDP-4-dehydro-beta-L-rhamnose + NADPH + H+ (R02777, EC 1.1.1.133). Catalysed by dTDP-4-dehydrorhamnose reductase: CYFUS_002822, CYFUS_006013.

Lipoic acid biosynthesis, plants and bacteria, octanoyl-ACP => dihydrolipoyl-E2/H (module M00881, complete in this genome):
1) Octanoyl-[acp] <=> [Lipoyl-carrier protein E2]-N6-octanoyl-L-lysine. Octanoyl-[acp] + Lipoyl-carrier protein E2 <=> [Lipoyl-carrier protein E2]-N6-octanoyl-L-lysine + Acyl-carrier protein (R12427, EC 2.3.1.181). Catalysed by lipoyl(octanoyl) transferase: CYFUS_003758.
2) [Lipoyl-carrier protein E2]-N6-octanoyl-L-lysine <=> Enzyme N6-(dihydrolipoyl)lysine. [Lipoyl-carrier protein E2]-N6-octanoyl-L-lysine + [Fe-S] cluster scaffold protein carrying a [4Fe-4S]2+ cluster + 2 S-Adenosyl-L-methionine + 2 Reduced [2Fe-2S] ferredoxin + 8 H+ <=> Enzyme N6-(dihydrolipoyl)lysine + [Fe-S] cluster scaffold protein + 2 Hydrogen sulfide + 4 Fe2+ + 2 L-Methionine + 2 5'-Deoxyadenosine + 2 Oxidized [2Fe-2S] ferredoxin (R12423, EC 2.8.1.8). Catalysed by lipoyl synthase: CYFUS_003755.
3) From the substrate of step 1: Octanoyl-[acp] <=> [Glycine cleavage system H]-N6-octanoyl-L-lysine. Octanoyl-[acp] + Glycine cleavage system H <=> [Glycine cleavage system H]-N6-octanoyl-L-lysine + Acyl-carrier protein (R12428, EC 2.3.1.181). Catalysed by lipoyl(octanoyl) transferase: CYFUS_003758.
4) [Glycine cleavage system H]-N6-octanoyl-L-lysine <=> Dihydrolipoylprotein. [Glycine cleavage system H]-N6-octanoyl-L-lysine + [Fe-S] cluster scaffold protein carrying a [4Fe-4S]2+ cluster + 2 S-Adenosyl-L-methionine + 2 Reduced [2Fe-2S] ferredoxin + 8 H+ <=> Dihydrolipoylprotein + [Fe-S] cluster scaffold protein + 2 Hydrogen sulfide + 4 Fe2+ + 2 L-Methionine + 2 5'-Deoxyadenosine + 2 Oxidized [2Fe-2S] ferredoxin (R12424, EC 2.8.1.8). Catalysed by lipoyl synthase: CYFUS_003755.

Guanine ribonucleotide degradation, GMP => Urate (module M00959, complete in this genome):
1) GMP <=> Guanosine. GMP + H2O <=> Guanosine + Orthophosphate (R01227, EC 3.1.3.5). Catalysed by 5'-nucleotidase: CYFUS_007112, CYFUS_008843, CYFUS_009233; 5'/3'-nucleotidase: CYFUS_004396; 5'-nucleotidase / UDP-sugar diphosphatase: CYFUS_003773, CYFUS_005349, CYFUS_005671, CYFUS_007142, CYFUS_009672.
2) Guanosine <=> Guanine. Guanosine + Orthophosphate <=> Guanine + alpha-D-Ribose 1-phosphate (R02147, EC 2.4.2.1). Catalysed by purine-nucleoside phosphorylase: CYFUS_008212; purine-nucleoside/S-methyl-5'-thioadenosine phosphorylase / adenosine deaminase: CYFUS_006455.
3) Guanine <=> Xanthine. Guanine + H2O <=> Xanthine + Ammonia (R01676, EC 3.5.4.3). Catalysed by guanine deaminase: CYFUS_006167.
4) Xanthine <=> Urate. Reaction R02103 (CYFUS_001830, CYFUS_004123, CYFUS_004798, CYFUS_005215, CYFUS_007083, CYFUS_007203, CYFUS_007603, CYFUS_001831, CYFUS_004124, CYFUS_004799, CYFUS_005214, CYFUS_007204, CYFUS_002356, CYFUS_002357, CYFUS_001832, CYFUS_004125, CYFUS_004800, CYFUS_005213, CYFUS_007202), as in step 1 of module M00546.

Thiamine salvage pathway, HMP/HET => TMP (module M00899, complete in this genome):
1) 5-(2-Hydroxyethyl)-4-methylthiazole <=> 4-Methyl-5-(2-phosphooxyethyl)thiazole. ATP + 5-(2-Hydroxyethyl)-4-methylthiazole <=> ADP + 4-Methyl-5-(2-phosphooxyethyl)thiazole (R04448, EC 2.7.1.50). Catalysed by hydroxyethylthiazole kinase: CYFUS_007624.
2) New starting compound: 4-Amino-5-hydroxymethyl-2-methylpyrimidine <=> 4-Amino-2-methyl-5-(phosphooxymethyl)pyrimidine. ATP + 4-Amino-5-hydroxymethyl-2-methylpyrimidine <=> ADP + 4-Amino-2-methyl-5-(phosphooxymethyl)pyrimidine (R03471, EC 2.7.1.49). Catalysed by hydroxymethylpyrimidine/phosphomethylpyrimidine kinase: CYFUS_004492.
3) 4-Amino-2-methyl-5-(phosphooxymethyl)pyrimidine <=> 4-Amino-5-hydroxymethyl-2-methylpyrimidine diphosphate. ATP + 4-Amino-2-methyl-5-(phosphooxymethyl)pyrimidine <=> ADP + 4-Amino-5-hydroxymethyl-2-methylpyrimidine diphosphate (R04509, EC 2.7.4.7). Catalysed by hydroxymethylpyrimidine/phosphomethylpyrimidine kinase: CYFUS_004492.
4) 4-Amino-5-hydroxymethyl-2-methylpyrimidine diphosphate + 4-Methyl-5-(2-phosphooxyethyl)thiazole <=> Thiamin monophosphate. 4-Amino-5-hydroxymethyl-2-methylpyrimidine diphosphate + 4-Methyl-5-(2-phosphooxyethyl)thiazole <=> Diphosphate + Thiamin monophosphate (R03223, EC 2.5.1.3). Catalysed by thiamine-phosphate pyrophosphorylase: CYFUS_002245, CYFUS_007623.

Serine biosynthesis, glycerate-3P => serine (module M00020, complete in this genome):
1) 3-Phospho-D-glycerate <=> 3-Phosphonooxypyruvate. 3-Phospho-D-glycerate + NAD+ <=> 3-Phosphonooxypyruvate + NADH + H+ (R01513, EC 1.1.1.95). Catalysed by D-3-phosphoglycerate dehydrogenase / 2-oxoglutarate reductase: CYFUS_008776.
2) 3-Phosphonooxypyruvate <=> O-Phospho-L-serine. O-Phospho-L-serine + 2-Oxoglutarate <=> 3-Phosphonooxypyruvate + L-Glutamate (R04173, EC 2.6.1.52). Catalysed by phosphoserine aminotransferase: CYFUS_006675.
3) O-Phospho-L-serine <=> L-Serine. O-Phospho-L-serine + H2O <=> L-Serine + Orthophosphate (R00582, EC 3.1.3.3). Catalysed by phosphoserine phosphatase: CYFUS_001442.

C10-C20 isoprenoid biosynthesis, bacteria (module M00364, complete in this genome):
1) Dimethylallyl diphosphate + Isopentenyl diphosphate <=> Geranyl diphosphate. Dimethylallyl diphosphate + Isopentenyl diphosphate <=> Diphosphate + Geranyl diphosphate (R01658, EC 2.5.1.1). Catalysed by geranylgeranyl diphosphate synthase, type I: CYFUS_001180, CYFUS_005144; geranylgeranyl diphosphate synthase, type II: CYFUS_006042.
2) Geranyl diphosphate + Isopentenyl diphosphate <=> trans,trans-Farnesyl diphosphate. Geranyl diphosphate + Isopentenyl diphosphate <=> Diphosphate + trans,trans-Farnesyl diphosphate (R02003, EC 2.5.1.10). Catalysed by geranylgeranyl diphosphate synthase, type I: CYFUS_001180, CYFUS_005144; geranylgeranyl diphosphate synthase, type II: CYFUS_006042.
3) trans,trans-Farnesyl diphosphate + Isopentenyl diphosphate <=> Geranylgeranyl diphosphate. trans,trans-Farnesyl diphosphate + Isopentenyl diphosphate <=> Diphosphate + Geranylgeranyl diphosphate (R02061, EC 2.5.1.29). Catalysed by geranylgeranyl diphosphate synthase, type I: CYFUS_001180, CYFUS_005144; geranylgeranyl diphosphate synthase, type II: CYFUS_006042.

Proline biosynthesis, glutamate => proline (module M00015, complete in this genome):
1) L-Glutamate <=> L-Glutamyl 5-phosphate. ATP + L-Glutamate <=> ADP + L-Glutamyl 5-phosphate (R00239, EC 2.7.2.11). Catalysed by glutamate 5-kinase: CYFUS_001950.
2) L-Glutamyl 5-phosphate <=> L-Glutamate 5-semialdehyde. L-Glutamate 5-semialdehyde + Orthophosphate + NADP+ <=> L-Glutamyl 5-phosphate + NADPH + H+ (R03313, EC 1.2.1.41). Catalysed by glutamate-5-semialdehyde dehydrogenase: CYFUS_001782.
3) L-Glutamate 5-semialdehyde <=> (S)-1-Pyrroline-5-carboxylate. L-Glutamate 5-semialdehyde <=> (S)-1-Pyrroline-5-carboxylate + H2O (R03314). Non-enzymatic.
4) (S)-1-Pyrroline-5-carboxylate <=> L-Proline. L-Proline + NADP+ <=> (S)-1-Pyrroline-5-carboxylate + NADPH + H+ (R01251, EC 1.5.1.2). Catalysed by pyrroline-5-carboxylate reductase: CYFUS_006266.

Acylglycerol degradation (module M00098, complete in this genome):
1) Triacylglycerol <=> 1,2-Diacyl-sn-glycerol. Triacylglycerol + H2O <=> 1,2-Diacyl-sn-glycerol + Fatty acid (R02250, EC 3.1.1.3). Catalysed by triacylglycerol lipase: CYFUS_001133, CYFUS_002258, CYFUS_009739.
2) 1,2-Diacyl-sn-glycerol <=> 1-Acylglycerol. 1,2-Diacyl-sn-glycerol + H2O <=> 1-Acylglycerol + Fatty acid (R02687, EC 3.1.1.3). Catalysed by triacylglycerol lipase: CYFUS_001133, CYFUS_002258, CYFUS_009739.
3) 1-Acylglycerol <=> Glycerol. 1-Acylglycerol + H2O <=> Glycerol + Fatty acid (R01351, EC 3.1.1.23). Catalysed by acylglycerol lipase: CYFUS_000089.

Assimilatory nitrate reduction, nitrate => ammonia (module M00531, complete in this genome):
1) Nitrate <=> Nitrite. Nitrite + Acceptor + H2O <=> Nitrate + Reduced acceptor (R00798, EC 1.7.99.-). Catalysed by assimilatory nitrate reductase catalytic subunit: CYFUS_007464; nitrate reductase (cytochrome): CYFUS_003338.
2) Nitrite <=> Ammonia. Ammonia + 3 NAD+ + 2 H2O <=> Nitrite + 3 NADH + 3 H+ (R00787, EC 1.7.1.4). Catalysed by nitrite reductase [NAD(P)H] small subunit: CYFUS_007466; nitrite reductase [NAD(P)H] large subunit: CYFUS_007465. Alternatively: Ammonia + 3 NADP+ + 2 H2O <=> Nitrite + 3 NADPH + 3 H+ (R00789, EC 1.7.1.4). Catalysed by nitrite reductase [NAD(P)H] small subunit: CYFUS_007466; nitrite reductase [NAD(P)H] large subunit: CYFUS_007465.

Phosphatidylethanolamine (PE) biosynthesis, PA => PS => PE (module M00093, complete in this genome):
1) Phosphatidate <=> CDP-diacylglycerol. CTP + Phosphatidate <=> Diphosphate + CDP-diacylglycerol (R01799, EC 2.7.7.41). Catalysed by phosphatidate cytidylyltransferase: CYFUS_002837.
2) CDP-diacylglycerol <=> Phosphatidylserine. CDP-diacylglycerol + L-Serine <=> CMP + Phosphatidylserine (R01800, EC 2.7.8.8). Catalysed by CDP-diacylglycerol---serine O-phosphatidyltransferase: CYFUS_002119, CYFUS_003408.
3) Phosphatidylserine <=> Phosphatidylethanolamine. Phosphatidylserine <=> Phosphatidylethanolamine + CO2 (R02055, EC 4.1.1.65). Catalysed by phosphatidylserine decarboxylase: CYFUS_003976, CYFUS_005156.

Arginine biosynthesis, ornithine => arginine (module M00844, complete in this genome):
1) Carbamoyl phosphate + L-Ornithine <=> L-Citrulline. Carbamoyl phosphate + L-Ornithine <=> Orthophosphate + L-Citrulline (R01398, EC 2.1.3.3). Catalysed by ornithine carbamoyltransferase: CYFUS_005533.
2) L-Citrulline + L-Aspartate <=> N-(L-Arginino)succinate. ATP + L-Citrulline + L-Aspartate <=> AMP + Diphosphate + N-(L-Arginino)succinate (R01954, EC 6.3.4.5). Catalysed by argininosuccinate synthase: CYFUS_005650.
3) N-(L-Arginino)succinate <=> L-Arginine + Fumarate. N-(L-Arginino)succinate <=> Fumarate + L-Arginine (R01086, EC 4.3.2.1). Catalysed by argininosuccinate lyase: CYFUS_005532, CYFUS_006568.

GDP-Man biosynthesis, Fru-6P => GDP-Man (module M01000, complete in this genome):
1) D-Fructose 6-phosphate <=> D-Mannose 6-phosphate. D-Mannose 6-phosphate <=> D-Fructose 6-phosphate (R00772, EC 5.3.1.8). Catalysed by mannose-6-phosphate isomerase: CYFUS_004497.
2) D-Mannose 6-phosphate <=> D-Mannose 1-phosphate (R01818, EC 5.4.2.8). Catalysed by phosphomannomutase: CYFUS_007967; phosphomannomutase / phosphoglucomutase: CYFUS_008996.
3) D-Mannose 1-phosphate <=> GDP-mannose. GTP + D-Mannose 1-phosphate <=> Diphosphate + GDP-mannose (R00885, EC 2.7.7.13). Catalysed by mannose-1-phosphate guanylyltransferase: CYFUS_007755; mannose-1-phosphate guanylyltransferase: CYFUS_009007.

Cysteine biosynthesis, serine => cysteine (module M00021, complete in this genome):
1) L-Serine <=> O-Acetyl-L-serine. L-Serine + Acetyl-CoA <=> O-Acetyl-L-serine + CoA (R00586, EC 2.3.1.30). Catalysed by serine O-acetyltransferase: CYFUS_002535, CYFUS_005639, CYFUS_007386.
2) O-Acetyl-L-serine + Hydrogen sulfide <=> L-Cysteine. O-Acetyl-L-serine + Hydrogen sulfide <=> L-Cysteine + Acetate (R00897, EC 2.5.1.47). Catalysed by cysteine synthase: CYFUS_000404, CYFUS_007387.

Glutathione biosynthesis, glutamate => glutathione (module M00118, complete in this genome):
1) L-Glutamate <=> gamma-L-Glutamyl-L-cysteine. ATP + L-Glutamate + L-Cysteine <=> ADP + Orthophosphate + gamma-L-Glutamyl-L-cysteine (R00894, EC 6.3.2.2). Catalysed by glutamate---cysteine ligase: CYFUS_008063.
2) gamma-L-Glutamyl-L-cysteine <=> Glutathione. ATP + gamma-L-Glutamyl-L-cysteine + Glycine <=> ADP + Orthophosphate + Glutathione (R00497, EC 6.3.2.3). Catalysed by glutathione synthase: CYFUS_000037.

Proline degradation, proline => glutamate (module M00970, complete in this genome):
1) L-Proline <=> (S)-1-Pyrroline-5-carboxylate. L-Proline + Quinone <=> (S)-1-Pyrroline-5-carboxylate + Hydroquinone (R01253, EC 1.5.5.2). Catalysed by proline dehydrogenase: CYFUS_009723.
2) (S)-1-Pyrroline-5-carboxylate <=> L-Glutamate 5-semialdehyde. L-Glutamate 5-semialdehyde <=> (S)-1-Pyrroline-5-carboxylate + H2O (R03314). Non-enzymatic.
3) L-Glutamate 5-semialdehyde <=> L-Glutamate. L-Glutamate 5-semialdehyde + NADP+ + H2O <=> L-Glutamate + NADPH + H+ (R13148, EC 1.2.1.88). Catalysed by 1-pyrroline-5-carboxylate dehydrogenase: CYFUS_008208.

UDP-GlcA/GalA biosynthesis, UDP-Glc => UDP-GlcA => UDP-GalA (module M00999, complete in this genome):
1) UDP-glucose <=> UDP-glucuronate. UDP-glucose + H2O + 2 NAD+ <=> UDP-glucuronate + 2 NADH + 2 H+ (R00286, EC 1.1.1.22). Catalysed by UDPglucose 6-dehydrogenase: CYFUS_001388, CYFUS_002610, CYFUS_009173.
2) UDP-glucuronate <=> UDP-D-galacturonate (R01385, EC 5.1.3.6). Catalysed by UDP-glucuronate 4-epimerase: CYFUS_005495.

Tetrahydrofolate biosynthesis, GTP => THF (module M00126, partly present):
1) GTP <=> Formamidopyrimidine nucleoside triphosphate. Reaction R00428 (CYFUS_006546), as in step 1 of module M00988.
2) Formamidopyrimidine nucleoside triphosphate <=> 2,5-Diaminopyrimidine nucleoside triphosphate. Reaction R05046 (CYFUS_006546), as in step 2 of module M00988.
3) 2,5-Diaminopyrimidine nucleoside triphosphate <=> 2,5-Diamino-6-(5'-triphosphoryl-3',4'-trihydroxy-2'-oxopentyl)-amino-4-oxopyrimidine. Reaction R05048 (CYFUS_006546), as in step 3 of module M00988.
4) 2,5-Diamino-6-(5'-triphosphoryl-3',4'-trihydroxy-2'-oxopentyl)-amino-4-oxopyrimidine <=> 7,8-Dihydroneopterin 3'-triphosphate. Reaction R04639 (CYFUS_006546), as in step 4 of module M00988.
5) 7,8-Dihydroneopterin 3'-triphosphate <=> Dihydroneopterin phosphate. Reaction R04638. No gene is listed for this step.
6) Dihydroneopterin phosphate <=> 7,8-Dihydroneopterin. Reaction R04621. No gene is listed for this step.
- Alternative to steps 5-6: 7,8-Dihydroneopterin 3'-triphosphate <=> 7,8-Dihydroneopterin. 7,8-Dihydroneopterin 3'-triphosphate + 3 H2O <=> 7,8-Dihydroneopterin + 3 Orthophosphate (R04620, EC 3.1.3.1). Catalysed by alkaline phosphatase D: CYFUS_000155.
7) 7,8-Dihydroneopterin <=> 6-(Hydroxymethyl)-7,8-dihydropterin. Reaction R03504. No gene is listed for this step.
8) 6-(Hydroxymethyl)-7,8-dihydropterin <=> 6-Hydroxymethyl-7,8-dihydropterin diphosphate. ATP + 6-(Hydroxymethyl)-7,8-dihydropterin <=> AMP + 6-Hydroxymethyl-7,8-dihydropterin diphosphate (R03503, EC 2.7.6.3). Catalysed by 2-amino-4-hydroxy-6-hydroxymethyldihydropteridine diphosphokinase: CYFUS_008252.
9) From the product of step 7: 6-(Hydroxymethyl)-7,8-dihydropterin <=> Dihydropteroate. 6-(Hydroxymethyl)-7,8-dihydropterin + 4-Aminobenzoate <=> Dihydropteroate + H2O (R03066, EC 2.5.1.15). Catalysed by dihydropteroate synthase: CYFUS_005666.
10) From the product of step 8: 6-Hydroxymethyl-7,8-dihydropterin diphosphate <=> Dihydropteroate. 6-Hydroxymethyl-7,8-dihydropterin diphosphate + 4-Aminobenzoate <=> Diphosphate + Dihydropteroate (R03067, EC 2.5.1.15). Catalysed by dihydropteroate synthase: CYFUS_005666.
11) Dihydropteroate <=> Dihydrofolate. ATP + Dihydropteroate + L-Glutamate <=> ADP + Orthophosphate + Dihydrofolate (R02237, EC 6.3.2.12, 6.3.2.17). Catalysed by dihydrofolate synthase / folylpolyglutamate synthase: CYFUS_003234.
12) Dihydrofolate <=> Tetrahydrofolate. Tetrahydrofolate + NAD+ <=> Dihydrofolate + NADH + H+ (R00936, EC 1.5.1.3). Catalysed by dihydrofolate reductase: CYFUS_008291. Alternatively: Tetrahydrofolate + NADP+ <=> Dihydrofolate + NADPH + H+ (R00939, EC 1.5.1.3). Catalysed by dihydrofolate reductase: CYFUS_008291.

Cobalamin biosynthesis, anaerobic, uroporphyrinogen III => sirohydrochlorin => cobyrinate a,c-diamide (module M00924, partly present):
1) Uroporphyrinogen III <=> Precorrin 2. Reaction R03194 (CYFUS_006230, CYFUS_006201, CYFUS_007469), as in step 6 of module M00846.
2) Precorrin 2 <=> Sirohydrochlorin. Reaction R03947 (CYFUS_006230, CYFUS_006202), as in step 7 of module M00846.
3) Sirohydrochlorin <=> Cobalt-sirohydrochlorin. Sirohydrochlorin + Cobalt ion <=> Cobalt-sirohydrochlorin + 2 H+ (R05807, EC 4.99.1.3). Catalysed by sirohydrochlorin cobaltochelatase: CYFUS_006241.
